One subsystem of AGORA2 Helicobacter pylori HPAG1, a genome-scale metabolic model of Helicobacter pylori HPAG1, version 2.01: 9 reactions and 7 genes.
Reactions are grouped by the subsystem they have in other AGORA2 strains.

1. ATP synthase (four protons for one ATP), periplasmatic
   ADP [cytoplasm] + 4 proton [periplasm] + hydrogenphosphate [cytoplasm] -> ATP [cytoplasm] + Water [cytoplasm] + 3 proton [cytoplasm]

2. cytochrome-c oxidase (2 protons), EC 1.9.3.1
   2 Ferrocytochrome C + 2 proton + 0.5 O2 -> 2 Ferricytochrome c + Water  (cytoplasm)
   Genes: HPAG1_RS00765 or HPAG1_RS00760 or HPAG1_RS00755 or HPAG1_RS00750

3. Fe2 NAD oxidoreductase
   2 Fe2+ + proton + Nicotinamide adenine dinucleotide <-> 2 Fe3+ + Nicotinamide adenine dinucleotide - reduced  (cytoplasm)
   Genes: HPAG1_RS01275

4. flavin reductase (NAD), EC 1.5.1.36, 1.5.1.41
   proton + Nicotinamide adenine dinucleotide - reduced + Riboflavin -> Nicotinamide adenine dinucleotide + Reduced riboflavin  (cytoplasm)
   Genes: HPAG1_RS02840

5. NADH dehydrogenase (ubiquinone-8 ), EC 1.6.5.3
   proton + Nicotinamide adenine dinucleotide - reduced + Ubiquinone-8 -> Nicotinamide adenine dinucleotide + Ubiquinol-8  (cytoplasm)
   Genes: WP_041200124.1

6. NADH dehydrogenase (ubiquinone-8 & 3.5 protons), periplasmatic
   4.5 proton [cytoplasm] + Nicotinamide adenine dinucleotide - reduced [cytoplasm] + Ubiquinone-8 [cytoplasm] -> 3.5 proton [periplasm] + Nicotinamide adenine dinucleotide [cytoplasm] + Ubiquinol-8 [cytoplasm]

7. NADH dehydrogenase (demethylmenaquinone-8 & 0 protons), EC 1.6.5.3
   2-Demethylmenaquinone 8 + proton + Nicotinamide adenine dinucleotide - reduced -> 2-Demethylmenaquinol 8 + Nicotinamide adenine dinucleotide  (cytoplasm)
   Genes: WP_041200124.1

8. Cytochrome oxidase, proton pump (Menaquinol), periplasmatic
   4 proton [cytoplasm] + Menaquinol 8 [cytoplasm] + 0.5 O2 [cytoplasm] -> Water [cytoplasm] + 4 proton [periplasm] + Menaquinone 8 [cytoplasm]

9. NADH dehydrogenase (menaquinone-8 & 0 protons), EC 1.6.5.3
   proton + Menaquinone 8 + Nicotinamide adenine dinucleotide - reduced -> Menaquinol 8 + Nicotinamide adenine dinucleotide  (cytoplasm)
   Genes: WP_041200124.1

Genes: HPAG1_RS00765, HPAG1_RS00760, HPAG1_RS00755, HPAG1_RS00750, HPAG1_RS01275, HPAG1_RS02840, WP_041200124.1

Subsystem: Respiration